Glycine, serine and threonine metabolism in Carica papaya
Subsystem of Carica_papaya_SEED_model (dengxiao01/model_contorl), a genome-scale metabolic model of Carica papaya. It holds 24 reactions and 21 genes.
The model file names no subsystems; reactions are grouped by the subsystem or pathway that their identifiers have in BiGG, VMH, KEGG or MetaCyc, so a group may be only a fragment of its pathway.

reaction | equation | compartment | EC | gene rule | PMID
rxn00275_d0: Glycine:2-oxoglutarate aminotransferase | 2-Oxoglutarate + Glycine <-> L-Glutamate + Glyoxalate | stroma_0 | 2.6.1.4, 2.6.1.44 | evm.model.supercontig_33.7 or (evm.model.supercontig_33.7 or evm.model.supercontig_892.2 or evm.model.supercontig_33.99) | -
rxn02914_d0: 3-Phosphoserine:2-oxoglutarate aminotransferase | 2-Oxoglutarate + phosphoserine <-> L-Glutamate + 3-Phosphonooxypyruvate | stroma_0 | 2.6.1.52 | evm.model.supercontig_535.4 | -
rxn01101_d0: 3-Phospho-D-glycerate:NAD+ 2-oxidoreductase | NAD + 3-Phosphoglycerate <-> NADH + H+ + 3-Phosphonooxypyruvate | stroma_0 | 1.1.1.95 | evm.model.supercontig_375.5 | -
rxn00275_m0: Glycine:2-oxoglutarate aminotransferase | 2-Oxoglutarate + Glycine <-> L-Glutamate + Glyoxalate | mitochondria_0 | 2.6.1.4, 2.6.1.44 | evm.model.supercontig_33.7 or evm.model.supercontig_892.2 or evm.model.supercontig_33.99 | -
rxn00337_d0: ATP:L-aspartate 4-phosphotransferase | ATP + L-Aspartate <-> ADP + 4-Phospho-L-aspartate | stroma_0 | 2.7.2.4 | evm.model.supercontig_21.85 | -
rxn01643_d0: L-Aspartate-4-semialdehyde:NADP+ oxidoreductase (phosphorylating) | NADP + Phosphate + L-Aspartate4-semialdehyde <-> NADPH + H+ + 4-Phospho-L-aspartate | stroma_0 | 1.2.1.11 | evm.model.supercontig_2.184 | -
rxn00420_d0: O phospho L serine phosphohydrolase d0 | H2O + phosphoserine <-> Phosphate + L-Serine | stroma_0 | 3.1.3.3 | evm.model.supercontig_94.56 | -
rxn00692_d0: 5,10-Methylenetetrahydrofolate:glycine hydroxymethyltransferase | H2O + Glycine + 5-10-Methylenetetrahydrofolate <-> L-Serine + Tetrahydrofolate | stroma_0 | 2.1.2.1 | evm.model.supercontig_30.43 or evm.model.supercontig_157.47 or evm.model.supercontig_129.14 or evm.model.supercontig_49.118 or evm.model.supercontig_177.6 | -
rxn00541_c0: L threonine acetaldehyde lyase glycine forming | L-Threonine <-> Glycine + Acetaldehyde | cytosol_0 | 4.1.2.5 | (evm.TU.contig_29671.4.mRNA or evm.model.supercontig_306.3) or (evm.TU.contig_29671.4.mRNA or evm.model.supercontig_306.3) | -
rxn00692_c0: 5,10-Methylenetetrahydrofolate:glycine hydroxymethyltransferase | H2O + Glycine + 5-10-Methylenetetrahydrofolate <-> L-Serine + Tetrahydrofolate | cytosol_0 | 2.1.2.1 | evm.model.supercontig_30.43 or evm.model.supercontig_157.47 or evm.model.supercontig_129.14 or evm.model.supercontig_49.118 or evm.model.supercontig_177.6 | -
rxn00425_c0: serine racemase | L-Serine <-> D-Serine | cytosol_0 | 5.1.1.10, 5.1.1.18 | unknown gene | -
rxn00166_c0: D-serine ammonia-lyase | D-Serine -> NH3 + Pyruvate | cytosol_0 | 4.3.1.18 | unknown gene | -
rxn00692_m0: 5,10-Methylenetetrahydrofolate:glycine hydroxymethyltransferase | H2O + Glycine + 5-10-Methylenetetrahydrofolate <-> L-Serine + Tetrahydrofolate | mitochondria_0 | 2.1.2.1 | evm.model.supercontig_30.43 or evm.model.supercontig_157.47 or evm.model.supercontig_129.14 or evm.model.supercontig_49.118 or evm.model.supercontig_177.6 | -
rxn01011_d0: D Glycerate NAD plus 2 oxidoreductase d0 | NAD + Glycerate <-> NADH + H+ + Hydroxypyruvate | stroma_0 | 1.1.1.26, 1.1.1.29, 1.1.1.81 | evm.model.supercontig_20.87 | -
rxn01011_x0: D Glycerate NAD plus 2 oxidoreductase x0 | NAD + Glycerate <-> NADH + H+ + Hydroxypyruvate | peroxisome_0 | 1.1.1.26, 1.1.1.29, 1.1.1.81 | evm.model.supercontig_20.87 | -
rxn00424_x0: L-Serine:glyoxylate aminotransferase | Glyoxalate + L-Serine <-> Glycine + Hydroxypyruvate | peroxisome_0 | 2.6.1.45 | evm.model.supercontig_892.2 | -
rxn00275_x0: Glycine:2-oxoglutarate aminotransferase | 2-Oxoglutarate + Glycine <-> L-Glutamate + Glyoxalate | peroxisome_0 | 2.6.1.4, 2.6.1.44 | evm.model.supercontig_33.7 or (evm.model.supercontig_33.7 or evm.model.supercontig_892.2 or evm.model.supercontig_33.99) | -
rxn01102_d0: ATP:(R)-glycerate 3-phosphotransferase | ATP + Glycerate -> ADP + H+ + 3-Phosphoglycerate | stroma_0 | 2.7.1.31 | evm.model.supercontig_10.174 | -
rxn01301_d0: L-Homoserine:NAD+ oxidoreductase | NAD + L-Homoserine <-> NADH + H+ + L-Aspartate4-semialdehyde | stroma_0 | 1.1.1.3 | evm.model.supercontig_21.85 or evm.model.supercontig_21.85 | -
rxn01302_d0: L-Homoserine:NADP+ oxidoreductase | NADP + L-Homoserine <-> NADPH + H+ + L-Aspartate4-semialdehyde | stroma_0 | 1.1.1.3 | evm.model.supercontig_21.85 or evm.model.supercontig_21.85 | -
rxn01643_c0: L-Aspartate-4-semialdehyde:NADP+ oxidoreductase (phosphorylating) | NADP + Phosphate + L-Aspartate4-semialdehyde <-> NADPH + H+ + 4-Phospho-L-aspartate | cytosol_0 | 1.2.1.11 | evm.model.supercontig_2.184 | -
rxn19905_d0: homoserine kinase d0 | ATP + L-Homoserine -> ADP + H+ + O-Phospho-L-homoserine | stroma_0 | 2.7.1.39 | evm.model.supercontig_60.14 | -
rxn01069_d0: O phospho L homoserine phosphate lyase adding waterL threonine forming d0 | H2O + O-Phospho-L-homoserine <-> Phosphate + L-Threonine | stroma_0 | 4.2.3.1, 4.2.99.2 | evm.model.supercontig_25.90 or evm.model.supercontig_28.111 | -
rxn00737_d0: L threonine ammonia lyase 2 oxobutanoate forming d0 | L-Threonine -> NH3 + 2-Oxobutyrate | stroma_0 | 4.3.1.19 | evm.model.supercontig_5.116 | -

Genes: evm.model.supercontig_33.7, evm.model.supercontig_892.2, evm.model.supercontig_33.99, evm.model.supercontig_21.85, evm.model.supercontig_94.56, evm.TU.contig_29671.4.mRNA, evm.model.supercontig_306.3, evm.model.supercontig_30.43, evm.model.supercontig_157.47, evm.model.supercontig_129.14, evm.model.supercontig_49.118, evm.model.supercontig_177.6, evm.model.supercontig_5.116, evm.model.supercontig_20.87, evm.model.supercontig_25.90, evm.model.supercontig_28.111, evm.model.supercontig_375.5, evm.model.supercontig_10.174, evm.model.supercontig_2.184, evm.model.supercontig_535.4, evm.model.supercontig_60.14